filtered-Reactions.tbl (DriesClose/Validation-PaRMMoSaHN): L-tyrosine biosynthesis I
Organism: an organism or community that the file does not name
3 reactions and 2 genes.

reaction | equation | compartment | EC | gene rule | PMID
L-Tryptophan:2-oxoglutarate aminotransferase | 2-Oxoglutarate + L-Tryptophan ⇌ L-Glutamate + Indolepyruvate | cytosol | 2.6.1.1, 2.6.1.57, 2.6.1.27 | OCPOBL_04985 | -
5-Hydroxy-L-tryptophan:2-oxoglutarate aminotransferase | 2-Oxoglutarate + 5-Hydroxy-L-tryptophan ⇌ L-Glutamate + 5-Hydroxyindolepyruvate | cytosol | 2.6.1.1, 2.6.1.57, 2.6.1.27 | OCPOBL_04985 | -
Prephenate:NAD+ oxidoreductase(decarboxylating) | NAD + Prephenate → CO2 + NADH + p-hydroxyphenylpyruvate | cytosol | 1.3.1.12 | OCPOBL_08630 | -